Pyrimidine metabolism in an organism or community that the file does not name
Subsystem of bin25.mdl (vicru93/Community-scale-metabolic-modelling-in-AD), a genome-scale metabolic model of an organism or community that the file does not name. It holds 54 reactions and 49 genes.
The model file names no subsystems; reactions are grouped by the subsystem or pathway that their identifiers have in BiGG, VMH, KEGG or MetaCyc, so a group may be only a fragment of its pathway.

- H2O + dCMP => Phosphate + Deoxycytidine in the cytosol. 2'-Deoxycytidine 5'-monophosphate phosphohydrolase (EC 3.1.3.5, 3.1.3.-), encoded by (bin25_IDBA_re-assembly_contigs.fa_assembly.RAST.CDS.1905_mRNA and bin25_IDBA_re-assembly_contigs.fa_assembly.RAST.CDS.1905) or (bin25_IDBA_re-assembly_contigs.fa_assembly.RAST.CDS.1585_mRNA and bin25_IDBA_re-assembly_contigs.fa_assembly.RAST.CDS.1585). Rhea 29366, 29364; KEGG R01664; MetaNetX MNXR102033.
- H2O + H+ + dCMP => NH3 + dUMP in the cytosol. dCMP aminohydrolase (EC 3.5.4.12), encoded by bin25_IDBA_re-assembly_contigs.fa_assembly.RAST.CDS.613. Rhea 22927, 22925; KEGG R01663; MetaNetX MNXR97185.
- ATP + H+ + dUMP <=> ADP + dUDP in the cytosol. ATP:dUMP phosphotransferase (EC 2.7.4.4, 2.7.4.9), encoded by bin25_IDBA_re-assembly_contigs.fa_assembly.RAST.CDS.703 and bin25_IDBA_re-assembly_contigs.fa_assembly.RAST.CDS.703_mRNA. Rhea 30656, 30658; KEGG R02098; MetaNetX MNXR105160.
- dUTP + Cytidine <=> CMP + H+ + dUDP in the cytosol. dUTP:cytidine 5'-phosphotransferase (EC 2.7.1.48), encoded by bin25_IDBA_re-assembly_contigs.fa_assembly.RAST.CDS.1224 and bin25_IDBA_re-assembly_contigs.fa_assembly.RAST.CDS.1224_mRNA. KEGG R02372; MetaNetX MNXR97821.
- Uridine + dUTP <=> H+ + UMP + dUDP in the cytosol. dUTP:uridine 5'-phosphotransferase (EC 2.7.1.48), encoded by bin25_IDBA_re-assembly_contigs.fa_assembly.RAST.CDS.1224 and bin25_IDBA_re-assembly_contigs.fa_assembly.RAST.CDS.1224_mRNA. KEGG R02332; MetaNetX MNXR97823.
- dATP + Uridine <=> H+ + UMP + dADP in the cytosol. dATP:uridine 5'-phosphotransferase (EC 2.7.1.48), encoded by bin25_IDBA_re-assembly_contigs.fa_assembly.RAST.CDS.1224 and bin25_IDBA_re-assembly_contigs.fa_assembly.RAST.CDS.1224_mRNA. KEGG R01549; MetaNetX MNXR97177.
- H2O + UMP => Phosphate + Uridine in the cytosol. Uridine 5'-monophosphate phosphohydrolase (EC 3.1.3.5), encoded by bin25_IDBA_re-assembly_contigs.fa_assembly.RAST.CDS.1905_mRNA and bin25_IDBA_re-assembly_contigs.fa_assembly.RAST.CDS.1905. Rhea 29362; KEGG R00963; MetaNetX MNXR102032.
- Uridine + TTP => H+ + UMP + dTDP in the cytosol. dTTP:uridine 5'-phosphotransferase (EC 2.7.1.48), encoded by bin25_IDBA_re-assembly_contigs.fa_assembly.RAST.CDS.1224 and bin25_IDBA_re-assembly_contigs.fa_assembly.RAST.CDS.1224_mRNA. KEGG R02097; MetaNetX MNXR97811, MNXR141920.
- dGTP + Uridine <=> H+ + UMP + dGDP in the cytosol. dGTP:uridine 5'-phosphotransferase (EC 2.7.1.48), encoded by bin25_IDBA_re-assembly_contigs.fa_assembly.RAST.CDS.1224 and bin25_IDBA_re-assembly_contigs.fa_assembly.RAST.CDS.1224_mRNA. KEGG R01880; MetaNetX MNXR97351.
- Uridine + dCTP <=> H+ + UMP + dCDP in the cytosol. dCTP:uridine 5'-phosphotransferase (EC 2.7.1.48), encoded by bin25_IDBA_re-assembly_contigs.fa_assembly.RAST.CDS.1224 and bin25_IDBA_re-assembly_contigs.fa_assembly.RAST.CDS.1224_mRNA. KEGG R02327; MetaNetX MNXR97206.
- ITP + Uridine <=> H+ + IDP + UMP in the cytosol. ITP:uridine 5'-phosphotransferase (EC 2.7.1.48), encoded by bin25_IDBA_re-assembly_contigs.fa_assembly.RAST.CDS.1224 and bin25_IDBA_re-assembly_contigs.fa_assembly.RAST.CDS.1224_mRNA. KEGG R00970; MetaNetX MNXR105164.
- ITP + Cytidine <=> CMP + H+ + IDP in the cytosol. ITP:cytidine 5'-phosphotransferase (EC 2.7.1.48), encoded by bin25_IDBA_re-assembly_contigs.fa_assembly.RAST.CDS.1224 and bin25_IDBA_re-assembly_contigs.fa_assembly.RAST.CDS.1224_mRNA. KEGG R00962; MetaNetX MNXR100885.
- dCTP + Cytidine <=> CMP + H+ + dCDP in the cytosol. dCTP:cytidine 5'-phosphotransferase (EC 2.7.1.48), encoded by bin25_IDBA_re-assembly_contigs.fa_assembly.RAST.CDS.1224 and bin25_IDBA_re-assembly_contigs.fa_assembly.RAST.CDS.1224_mRNA. KEGG R02371; MetaNetX MNXR97200.
- dGTP + Cytidine <=> CMP + H+ + dGDP in the cytosol. dGTP:cytidine 5'-phosphotransferase (EC 2.7.1.48), encoded by bin25_IDBA_re-assembly_contigs.fa_assembly.RAST.CDS.1224 and bin25_IDBA_re-assembly_contigs.fa_assembly.RAST.CDS.1224_mRNA. KEGG R02091; MetaNetX MNXR97326.
- ATP + H+ + dTMP <=> ADP + dTDP in the cytosol. ATP:dTMP phosphotransferase (EC 2.7.4.12, 2.7.4.13, 2.7.4.9), encoded by bin25_IDBA_re-assembly_contigs.fa_assembly.RAST.CDS.703 and bin25_IDBA_re-assembly_contigs.fa_assembly.RAST.CDS.703_mRNA. Rhea 13518, 13520; KEGG R02094; MetaNetX MNXR97804.
- ATP + dTDP => ADP + TTP in the cytosol. ATP:dTDP phosphotransferase (EC 2.7.4.6), no gene assigned. Rhea 27685, 27683; KEGG R02093; MetaNetX MNXR141917, MNXR101937.
- TTP + Cytidine => CMP + H+ + dTDP in the cytosol. dTTP:cytidine 5'-phosphotransferase (EC 2.7.1.48), encoded by bin25_IDBA_re-assembly_contigs.fa_assembly.RAST.CDS.1224 and bin25_IDBA_re-assembly_contigs.fa_assembly.RAST.CDS.1224_mRNA. KEGG R02096; MetaNetX MNXR141919, MNXR97808.
- UTP + Uridine => UDP + H+ + UMP in the cytosol. UTP:uridine 5'-phosphotransferase (EC 2.7.1.48), encoded by bin25_IDBA_re-assembly_contigs.fa_assembly.RAST.CDS.1224 and bin25_IDBA_re-assembly_contigs.fa_assembly.RAST.CDS.1224_mRNA. KEGG R00967; MetaNetX MNXR105177.
- Phosphate + Uridine <=> Uracil + Ribose 1-phosphate in the cytosol. Uridine:phosphate alpha-D-ribosyltransferase (EC 2.4.2.2, 2.4.2.3), encoded by bin25_IDBA_re-assembly_contigs.fa_assembly.RAST.CDS.136 and bin25_IDBA_re-assembly_contigs.fa_assembly.RAST.CDS.136_mRNA. Rhea 24391; KEGG R01876; MetaNetX MNXR103377.
- Phosphate + Deoxyuridine <=> Uracil + deoxyribose-1-phosphate in the cytosol. deoxyuridine:orthophosphate 2-deoxy-D-ribosyltransferase (EC 2.4.2.1, 2.4.2.4, 2.4.2.23, 2.4.2.3), encoded by (bin25_IDBA_re-assembly_contigs.fa_assembly.RAST.CDS.1283_mRNA and bin25_IDBA_re-assembly_contigs.fa_assembly.RAST.CDS.1283) or (bin25_IDBA_re-assembly_contigs.fa_assembly.RAST.CDS.136 and bin25_IDBA_re-assembly_contigs.fa_assembly.RAST.CDS.136_mRNA). Rhea 22827; KEGG R02484; MetaNetX MNXR97818, MNXR138258.
- Phosphate + Thymidine <=> Thymine + deoxyribose-1-phosphate in the cytosol. thymidine:phosphate deoxy-alpha-D-ribosyltransferase (EC 2.4.2.2, 2.4.2.4), encoded by bin25_IDBA_re-assembly_contigs.fa_assembly.RAST.CDS.136 and bin25_IDBA_re-assembly_contigs.fa_assembly.RAST.CDS.136_mRNA. Rhea 16040; KEGG R01570; MetaNetX MNXR138868, MNXR104887.
- Phosphate + Cytidine <=> Cytosine + Ribose 1-phosphate in the cytosol. Cytidine:orthophosphate alpha-D-ribosyltransferase (EC 2.4.2.2), encoded by bin25_IDBA_re-assembly_contigs.fa_assembly.RAST.CDS.136 and bin25_IDBA_re-assembly_contigs.fa_assembly.RAST.CDS.136_mRNA. KEGG R02296; MetaNetX MNXR103376.
- H2O + H+ + Cytosine => NH3 + Uracil in the cytosol. Cytosine aminohydrolase (EC 3.5.4.1), encoded by bin25_IDBA_re-assembly_contigs.fa_assembly.RAST.CDS.920_mRNA and bin25_IDBA_re-assembly_contigs.fa_assembly.RAST.CDS.903_mRNA and bin25_IDBA_re-assembly_contigs.fa_assembly.RAST.CDS.920 and bin25_IDBA_re-assembly_contigs.fa_assembly.RAST.CDS.903. Rhea 20608, 20606; KEGG R00974; MetaNetX MNXR96927.
- GTP + Uridine => GDP + H+ + UMP in the cytosol. GTP:uridine 5'-phosphotransferase (EC 2.7.1.48), encoded by bin25_IDBA_re-assembly_contigs.fa_assembly.RAST.CDS.1224 and bin25_IDBA_re-assembly_contigs.fa_assembly.RAST.CDS.1224_mRNA. Rhea 27653; KEGG R00968; MetaNetX MNXR105163.
- ATP + Uridine => ADP + H+ + UMP in the cytosol. ATP:uridine 5'-phosphotransferase (EC 2.7.1.48), encoded by bin25_IDBA_re-assembly_contigs.fa_assembly.RAST.CDS.1224 and bin25_IDBA_re-assembly_contigs.fa_assembly.RAST.CDS.1224_mRNA. Rhea 16828, 16826; KEGG R00964; MetaNetX MNXR105162.
- dATP + Cytidine <=> CMP + H+ + dADP in the cytosol. dATP:cytidine 5'-phosphotransferase (EC 2.7.1.48), encoded by bin25_IDBA_re-assembly_contigs.fa_assembly.RAST.CDS.1224 and bin25_IDBA_re-assembly_contigs.fa_assembly.RAST.CDS.1224_mRNA. KEGG R01548; MetaNetX MNXR97172.
- H2O + dUMP => Phosphate + Deoxyuridine in the cytosol. 2'-Deoxyuridine 5'-monophosphate phosphohydrolase (EC 3.1.3.5), encoded by bin25_IDBA_re-assembly_contigs.fa_assembly.RAST.CDS.1905_mRNA and bin25_IDBA_re-assembly_contigs.fa_assembly.RAST.CDS.1905. Rhea 29358; KEGG R02102; MetaNetX MNXR102028.
- ATP + Deoxyuridine => ADP + H+ + dUMP in the cytosol. ATP:deoxyuridine 5'-phosphotransferase (EC 2.7.1.21), encoded by bin25_IDBA_re-assembly_contigs.fa_assembly.RAST.CDS.544 and bin25_IDBA_re-assembly_contigs.fa_assembly.RAST.CDS.1147_mRNA and bin25_IDBA_re-assembly_contigs.fa_assembly.RAST.CDS.544_mRNA and bin25_IDBA_re-assembly_contigs.fa_assembly.RAST.CDS.1147. Rhea 28209, 28207; KEGG R02099; MetaNetX MNXR97817.
- 5-10-Methylenetetrahydrofolate + dUMP => dTMP + Dihydrofolate in the cytosol. 5,10-Methylenetetrahydrofolate:dUMP C-methyltransferase (EC 2.1.1.45), encoded by bin25_IDBA_re-assembly_contigs.fa_assembly.RAST.CDS.1743_mRNA and bin25_IDBA_re-assembly_contigs.fa_assembly.RAST.CDS.1743. Rhea 12105, 12107; KEGG R02101; MetaNetX MNXR104889, MNXR141921.
- H2O + dTMP => Phosphate + Thymidine in the cytosol. Thymidylate 5'-phosphohydrolase (EC 3.1.3.5, 3.1.3.35), encoded by bin25_IDBA_re-assembly_contigs.fa_assembly.RAST.CDS.1905_mRNA and bin25_IDBA_re-assembly_contigs.fa_assembly.RAST.CDS.1905. Rhea 11083; KEGG R01569; MetaNetX MNXR102035.
- ATP + Thymidine => ADP + H+ + dTMP in the cytosol. ATP:thymidine 5'-phosphotransferase (EC 2.7.1.21), encoded by bin25_IDBA_re-assembly_contigs.fa_assembly.RAST.CDS.544 and bin25_IDBA_re-assembly_contigs.fa_assembly.RAST.CDS.1147_mRNA and bin25_IDBA_re-assembly_contigs.fa_assembly.RAST.CDS.544_mRNA and bin25_IDBA_re-assembly_contigs.fa_assembly.RAST.CDS.1147. Rhea 19132, 19130; KEGG R01567; MetaNetX MNXR104885.
- H2O + CMP => Phosphate + Cytidine in the cytosol. Cytidine-5'-monophosphate phosphohydrolase (EC 3.1.3.91, 3.1.3.5), encoded by bin25_IDBA_re-assembly_contigs.fa_assembly.RAST.CDS.1905_mRNA and bin25_IDBA_re-assembly_contigs.fa_assembly.RAST.CDS.1905. Rhea 29368, 29370; KEGG R00511; MetaNetX MNXR102034.
- GTP + Cytidine => GDP + CMP + H+ in the cytosol. GTP:cytidine 5'-phosphotransferase (EC 2.7.1.-, 2.7.1.48), encoded by bin25_IDBA_re-assembly_contigs.fa_assembly.RAST.CDS.1224 and bin25_IDBA_re-assembly_contigs.fa_assembly.RAST.CDS.1224_mRNA. Rhea 28165; KEGG R00517; MetaNetX MNXR97042.
- ATP + Cytidine => ADP + CMP + H+ in the cytosol. ATP:cytidine 5'-phosphotransferase (EC 2.7.1.-, 2.7.1.213, 2.7.1.48), encoded by bin25_IDBA_re-assembly_contigs.fa_assembly.RAST.CDS.1224 and bin25_IDBA_re-assembly_contigs.fa_assembly.RAST.CDS.1224_mRNA. Rhea 24675, 24677; KEGG R00513; MetaNetX MNXR97041.
- UTP + Cytidine => UDP + CMP + H+ in the cytosol. UTP:cytidine 5'-phosphotransferase (EC 2.7.1.48), encoded by bin25_IDBA_re-assembly_contigs.fa_assembly.RAST.CDS.1224 and bin25_IDBA_re-assembly_contigs.fa_assembly.RAST.CDS.1224_mRNA. KEGG R00516; MetaNetX MNXR105173.
- H2O + H+ + 5-Methylcytosine => NH3 + Thymine in the cytosol. 5-Methylcytosine aminohydrolase (EC 3.5.4.1), encoded by bin25_IDBA_re-assembly_contigs.fa_assembly.RAST.CDS.920_mRNA and bin25_IDBA_re-assembly_contigs.fa_assembly.RAST.CDS.903_mRNA and bin25_IDBA_re-assembly_contigs.fa_assembly.RAST.CDS.920 and bin25_IDBA_re-assembly_contigs.fa_assembly.RAST.CDS.903. Rhea 30762; KEGG R01411; MetaNetX MNXR101425.
- ATP + CMP + H+ => ADP + CDP in the cytosol. ATP:CMP phosphotransferase (EC 2.7.4.25, 2.7.4.14), no gene assigned. Rhea 11603, 11601; KEGG R00512; MetaNetX MNXR97047.
- CDP + trdrd => H2O + dCDP + trdox in the cytosol. 2'-Deoxycytidine diphosphate:oxidized-thioredoxin 2'-oxidoreductase (EC 1.17.4.1), encoded by (bin25_IDBA_re-assembly_contigs.fa_assembly.RAST.CDS.119_mRNA and bin25_IDBA_re-assembly_contigs.fa_assembly.RAST.CDS.2062 and bin25_IDBA_re-assembly_contigs.fa_assembly.RAST.CDS.2062_mRNA and bin25_IDBA_re-assembly_contigs.fa_assembly.RAST.CDS.120_mRNA and bin25_IDBA_re-assembly_contigs.fa_assembly.RAST.CDS.120 and bin25_IDBA_re-assembly_contigs.fa_assembly.RAST.CDS.119) or (bin25_IDBA_re-assembly_contigs.fa_assembly.RAST.CDS.121_mRNA and bin25_IDBA_re-assembly_contigs.fa_assembly.RAST.CDS.121). Rhea 28040, 28041; KEGG R02024; MetaNetX MNXR104064.
- NADPH + H+ + trdox <=> NADP + trdrd in the cytosol. NADPH:oxidized-thioredoxin oxidoreductase (EC 1.8.1.9, 1.6.4.5), encoded by bin25_IDBA_re-assembly_contigs.fa_assembly.RAST.CDS.804_mRNA and bin25_IDBA_re-assembly_contigs.fa_assembly.RAST.CDS.207 and bin25_IDBA_re-assembly_contigs.fa_assembly.RAST.CDS.1367_mRNA and bin25_IDBA_re-assembly_contigs.fa_assembly.RAST.CDS.207_mRNA and bin25_IDBA_re-assembly_contigs.fa_assembly.RAST.CDS.804 and bin25_IDBA_re-assembly_contigs.fa_assembly.RAST.CDS.1367. Rhea 20348; KEGG R02016; MetaNetX MNXR104766.
- CTP + trdrd => H2O + dCTP + trdox in the cytosol. 2'-Deoxyuridine 5'-triphosphate:oxydized-thioredoxin 2'-oxidoreductase (EC 1.17.4.2), encoded by bin25_IDBA_re-assembly_contigs.fa_assembly.RAST.CDS.2061_mRNA and bin25_IDBA_re-assembly_contigs.fa_assembly.RAST.CDS.2061. KEGG R02022; MetaNetX MNXR104076.
- UTP + trdrd => H2O + dUTP + trdox in the cytosol. 2'-Deoxyuridine 5'-triphosphate:oxydized-thioredoxin 2'-oxidoreductase (EC 1.17.4.2), encoded by bin25_IDBA_re-assembly_contigs.fa_assembly.RAST.CDS.2061_mRNA and bin25_IDBA_re-assembly_contigs.fa_assembly.RAST.CDS.2061. KEGG R02023; MetaNetX MNXR104079.
- H2O + dUTP => PPi + 2 H+ + dUMP in the cytosol. dUTP nucleotidohydrolase (EC 3.6.1.23, 3.6.1.19), encoded by bin25_IDBA_re-assembly_contigs.fa_assembly.RAST.CDS.556 and bin25_IDBA_re-assembly_contigs.fa_assembly.RAST.CDS.556_mRNA. Rhea 10251, 10249; KEGG R02100; MetaNetX MNXR97822.
- UDP + trdrd => H2O + dUDP + trdox in the cytosol. 2'-Deoxyuridine 5'-diphosphate:oxidized-thioredoxin 2'-oxidoreductase (EC 1.17.4.1), encoded by (bin25_IDBA_re-assembly_contigs.fa_assembly.RAST.CDS.119_mRNA and bin25_IDBA_re-assembly_contigs.fa_assembly.RAST.CDS.2062 and bin25_IDBA_re-assembly_contigs.fa_assembly.RAST.CDS.2062_mRNA and bin25_IDBA_re-assembly_contigs.fa_assembly.RAST.CDS.120_mRNA and bin25_IDBA_re-assembly_contigs.fa_assembly.RAST.CDS.120 and bin25_IDBA_re-assembly_contigs.fa_assembly.RAST.CDS.119) or (bin25_IDBA_re-assembly_contigs.fa_assembly.RAST.CDS.121_mRNA and bin25_IDBA_re-assembly_contigs.fa_assembly.RAST.CDS.121). Rhea 28029, 28028; KEGG R02018; MetaNetX MNXR104066.
- ATP + CDP => ADP + CTP in the cytosol. ATP:CDP phosphotransferase (EC 2.7.4.6), no gene assigned. Rhea 25238, 25240; KEGG R00570; MetaNetX MNXR101936.
- H2O + CTP => PPi + CMP + 2 H+ in the cytosol. CTP diphosphohydrolase (diphosphate-forming) (EC 3.6.1.-, 3.6.1.65, 3.6.1.8), encoded by bin25_IDBA_re-assembly_contigs.fa_assembly.RAST.CDS.377 and bin25_IDBA_re-assembly_contigs.fa_assembly.RAST.CDS.1914. Rhea 27763, 27765; KEGG R00515; MetaNetX MNXR102053.
- H2O + CTP + H+ => NH3 + UTP in the cytosol. CTP aminohydrolase (EC 3.5.4.13), no gene assigned. Rhea 30338; KEGG R00568; MetaNetX MNXR97202.
- H2O + UTP => PPi + 2 H+ + UMP in the cytosol. Uridine triphosphate pyrophosphohydrolase (EC 3.6.1.19, 3.6.1.8), encoded by bin25_IDBA_re-assembly_contigs.fa_assembly.RAST.CDS.377 and bin25_IDBA_re-assembly_contigs.fa_assembly.RAST.CDS.1914. Rhea 29396, 29398; KEGG R00662; MetaNetX MNXR102055.
- H2O + ATP + L-Glutamine + UTP => ADP + Phosphate + L-Glutamate + CTP + 2 H+ in the cytosol. UTP:L-glutamine amido-ligase (ADP-forming) (EC 6.3.4.2), encoded by bin25_IDBA_re-assembly_contigs.fa_assembly.RAST.CDS.1761 and bin25_IDBA_re-assembly_contigs.fa_assembly.RAST.CDS.1761_mRNA and bin25_IDBA_re-assembly_contigs.fa_assembly.RAST.CDS.714_mRNA and bin25_IDBA_re-assembly_contigs.fa_assembly.RAST.CDS.714. Rhea 26427, 26429; KEGG R00573; MetaNetX MNXR96945.
- ATP + NH3 + UTP => ADP + Phosphate + CTP + 2 H+ in the cytosol. UTP:ammonia ligase(ADP-forming) (EC 6.3.4.2), encoded by bin25_IDBA_re-assembly_contigs.fa_assembly.RAST.CDS.1761 and bin25_IDBA_re-assembly_contigs.fa_assembly.RAST.CDS.1761_mRNA and bin25_IDBA_re-assembly_contigs.fa_assembly.RAST.CDS.714_mRNA and bin25_IDBA_re-assembly_contigs.fa_assembly.RAST.CDS.714. Rhea 16598, 16600; KEGG R00571; MetaNetX MNXR96944.
- L-Aspartate + Carbamoylphosphate => Phosphate + H+ + N-Carbamoyl-L-aspartate in the cytosol. Carbamoyl-phosphate:L-aspartate carbamoyltransferase (EC 2.1.3.2), no gene assigned. Rhea 20016; KEGG R01397; MetaNetX MNXR96080.
- N-Carbamoyl-L-aspartate + H+ => S-Dihydroorotate + H2O in the cytosol. (S)-Dihydroorotate amidohydrolase (EC 3.5.2.3), no gene assigned. Rhea 24299; KEGG R01993; MetaNetX MNXR97428.
- NAD + S-Dihydroorotate => NADH + H+ + Orotate in the cytosol. (S)-dihydroorotate:NAD+ oxidoreductase (EC 1.3.3.2, 1.3.1.14), no gene assigned. Rhea 13516; KEGG R01869; MetaNetX MNXR97424.
- PRPP + Orotate => PPi + H+ + Orotidylic acid in the cytosol. Orotidine-5'-phosphate:diphosphate phospho-alpha-D-ribosyl-transferase (EC 2.4.2.10), encoded by bin25_IDBA_re-assembly_contigs.fa_assembly.RAST.CDS.1706 and bin25_IDBA_re-assembly_contigs.fa_assembly.RAST.CDS.1706_mRNA. Rhea 10383; KEGG R01870; MetaNetX MNXR102231.
- H+ + Orotidylic acid => CO2 + UMP in the cytosol. orotidine-5'-phosphate carboxy-lyase (UMP-forming) (EC 4.1.1.23), no gene assigned. Rhea 11597, 11599; KEGG R00965; MetaNetX MNXR102190.